Cardiolipin Biosynthesis CL(18:1(9Z)/22:5(7Z,10Z,13Z,16Z,19Z)/22:5(4Z,7Z,10Z,13Z,16Z)/20:2(11Z,14Z)) (PW299336)

Organism: Mus musculus
Category: Metabolic
Propagated by homology from PW217913

Summary
Cardiolipin (CL) is an important component of the inner mitochondrial membrane where it constitutes about 20% of the total lipid composition. It is essential for the optimal function of numerous enzymes that are involved in mitochondrial energy metabolism (Wikipedia). Cardiolipin biosynthesis occurs mainly in the mitochondria, but there also exists an alternative synthesis route for CDP-diacylglycerol that takes place in the endoplasmic reticulum. This second route may supplement this pathway. All membrane-localized enzymes are coloured dark green in the image. First, dihydroxyacetone phosphate (or glycerone phosphate) from glycolysis is used by the cytosolic enzyme glycerol-3-phosphate dehydrogenase [NAD(+)] to synthesize sn-glycerol 3-phosphate. Second, the mitochondrial outer membrane enzyme glycerol-3-phosphate acyltransferase esterifies an acyl-group to the sn-1 position of sn-glycerol 3-phosphate to form 1-acyl-sn-glycerol 3-phosphate (lysophosphatidic acid or LPA). Third, the enzyme 1-acyl-sn-glycerol-3-phosphate acyltransferase converts LPA into phosphatidic acid (PA or 1,2-diacyl-sn-glycerol 3-phosphate) by esterifying an acyl-group to the sn-2 position of the glycerol backbone. PA is then transferred to the inner mitochondrial membrane to continue cardiolipin synthesis. Fourth, magnesium-dependent phosphatidate cytidylyltransferase catalyzes the conversion of PA into CDP-diacylglycerol. Fifth, CDP-diacylglycerol--glycerol-3-phosphate 3-phosphatidyltransferase synthesizes phosphatidylglycerophosphate (PGP). Sixth, phosphatidylglycerophosphatase and protein-tyrosine phosphatase dephosphorylates PGP to form phosphatidylglycerol (PG). Last, cardiolipin synthase catalyzes the synthesis of cardiolipin by transferring a phosphatidyl group from a second CDP-diacylglycerol to PG. It requires a divalent metal cation cofactor.

Proteins
Glycerol-3-phosphate dehydrogenase [NAD(+)], cytoplasmic (Gpd1, P13707); Glycerol-3-phosphate dehydrogenase [NAD(+)], cytoplasmic (Gpd1, Q5DTS5); 1-Acyl-sn-glycerol-3-phosphate acyltransferase epsilon (Agpat5, Q9D1E8); 1-acyl-sn-glycerol-3-phosphate acyltransferase epsilon (Agpat5, Q8CGN6); Phosphatidate cytidylyltransferase 2 (Cds2, Q99L43); Phosphatidate cytidylyltransferase 2 (Cds2, Q6NSU1); CDP-diacylglycerol--glycerol-3-phosphate 3-phosphatidyltransferase, mitochondrial (Pgs1, Q8BHF7); CDP-diacylglycerol--glycerol-3-phosphate 3-phosphatidyltransferase, mitochondrial (Pgs1, Q8R4R7); Phosphatidylglycerophosphatase and protein-tyrosine phosphatase 1 (Ptpmt1, Q66GT5); Phosphatidylglycerophosphatase and protein-tyrosine phosphatase 1 (Ptpmt1, Q9D622); Glycerol-3-phosphate acyltransferase; Cardiolipin synthase

Genes in the diagram
Gpam, Crls1

Metabolites
CDP-DG(18:1(9Z)/22:5(7Z,10Z,13Z,16Z,19Z)); Clupanodonoyl-CoA; Coenzyme A; Cytidine monophosphate; Cytidine triphosphate; Dihydroxyacetone phosphate; Glycerol 3-phosphate; Hydrogen Ion; LysoPA(18:1(9Z)/0:0); NAD; NADH; Oleoyl-CoA; PA(18:1(9Z)/22:5(7Z,10Z,13Z,16Z,19Z)); PG(16:0/16:0); PGP(18:1(9Z)/22:5(7Z,10Z,13Z,16Z,19Z)); Phosphate; Pyrophosphate; Water

Reactions among these elements
1. Dihydroxyacetone phosphate + NADH => Glycerol 3-phosphate + NAD; catalysed by Glycerol-3-phosphate dehydrogenase [NAD(+)], cytoplasmic (Gpd1)
2. Oleoyl-CoA + Glycerol 3-phosphate => Coenzyme A + LysoPA(18:1(9Z)/0:0); catalysed by Glycerol-3-phosphate acyltransferase (Gpam), glycerol-3-phosphate acyltransferase
3. LysoPA(18:1(9Z)/0:0) + Clupanodonoyl-CoA => PA(18:1(9Z)/22:5(7Z,10Z,13Z,16Z,19Z)) + Coenzyme A; catalysed by 1-Acyl-sn-glycerol-3-phosphate acyltransferase epsilon (Agpat5)
4. Cytidine triphosphate + PA(18:1(9Z)/22:5(7Z,10Z,13Z,16Z,19Z)) => Pyrophosphate + CDP-DG(18:1(9Z)/22:5(7Z,10Z,13Z,16Z,19Z)); catalysed by Phosphatidate cytidylyltransferase 2 (Cds2)
5. CDP-DG(18:1(9Z)/22:5(7Z,10Z,13Z,16Z,19Z)) + Glycerol 3-phosphate => PGP(18:1(9Z)/22:5(7Z,10Z,13Z,16Z,19Z)) + Cytidine monophosphate; catalysed by CDP-diacylglycerol--glycerol-3-phosphate 3-phosphatidyltransferase, mitochondrial (Pgs1)